# Sulfur cycle - Tolypothrix sp. PCC 7601
KEGG pathway toi01320
Organism: Tolypothrix sp. PCC 7601 (Prokaryotes > Bacteria > Cyanobacteriota > Tolypothrix)
Projected from a reference pathway through KEGG orthologs, so not all of it need apply to this organism.
Only part of this genome's gene assignments is listed here.
Class: Pathway map

Sulfur is one of the six most common chemical elements CHNOPS that constitute living organisms. This map shows a biogeochemical cycle of sulfur compounds and how different microorganisms are responsible for chemical transformations under different environments including atmospheric, hydrospheric and lithospheric environments. Details of chemical reactions and responsible enzymes are shown in map00920 for Sulfur metabolism. Here chemical transformations are represented by KEGG modules, including sulfur reduction from elemental sulfur to hydrogen sulfide by sulfur-reducing bacteria and archaea, sulfide oxidation from hydrogen sulfide to elemental sulfur by sulfur-oxidizing phototrophs, sulfur oxidataion from thiosulfate to sulfate by sulfur-oxidizing chemotrophs, dissimilatory sulfate reduction by sulfate-reducing bacteria and archaea, and assimilatory sulfate reduction by both prokaryotes and eukaryotes excluding animals.

Assimilatory sulfate reduction, sulfate => H2S (module M00176, complete in this genome)
Step 1: Sulfate => Adenylyl sulfate. ATP + Sulfate <=> Diphosphate + Adenylyl sulfate (R00529, EC 2.7.7.4). Catalysed by sulfate adenylyltransferase: sat (HG267_04985).
Step 2: Adenylyl sulfate => 3'-Phosphoadenylyl sulfate. ATP + Adenylyl sulfate <=> ADP + 3'-Phosphoadenylyl sulfate (R00509, EC 2.7.1.25). Catalysed by adenylylsulfate kinase: cysC (HG267_38890).
Step 3: 3'-Phosphoadenylyl sulfate => Sulfite. Thioredoxin + 3'-Phosphoadenylyl sulfate <=> Thioredoxin disulfide + Sulfite + Adenosine 3',5'-bisphosphate (R02021, EC 1.8.4.8). Catalysed by phosphoadenosine phosphosulfate reductase: cysH (HG267_05885).
Step 4: Sulfite => Hydrogen sulfide. Hydrogen sulfide + 6 Oxidized ferredoxin + 3 H2O <=> Sulfite + 6 Reduced ferredoxin + 6 H+ (R00859, EC 1.8.7.1). Catalysed by sulfite reductase (ferredoxin): sir (HG267_15725).

Further reactions
Hydrogen sulfide => L-Cysteine. O-Acetyl-L-serine + Hydrogen sulfide <=> L-Cysteine + Acetate (R00897, EC 2.5.1.47). Catalysed by cysteine synthase: HG267_02070, cysK (HG267_21065), cysK (HG267_30885), cysK (HG267_31785).

Modules complete in this genome
Cysteine biosynthesis, serine => cysteine (M00021)
Assimilatory sulfate reduction, sulfate => H2S (M00176)
